AGORA2 Escherichia coli KTE197: Tyrosine metabolism
Organism: Escherichia coli KTE197
10 reactions and 18 genes.

- 3,4-Dihydroxymandelaldehyde + H+ + NADH <=> 3,4-Dihydroxyphenylethyleneglycol + NAD+ in the cytosol. 3, 4-Dihydroxyphenylethyleneglycol:NAD+ Oxidoreductase (EC 1.1.1.1), encoded by A155_RS12240 or WP_001058802.1 or A155_RS11105 or A155_RS16515 or A155_RS18965 or WP_000741518.1 or A155_RS00910. Rhea 31150; KEGG R04880; MetaNetX MNXR94833.
- 2,5-dihydroxybenzoate + O2 <=> H+ + Maleylpyruvate in the cytosol. Gentisate:oxygen 1,2-oxidoreductase (decyclizing), encoded by WP_000131689.1 or A155_RS03910.
- Maleylpyruvate <=> 3-Fumarylpyruvate in the cytosol. 3-Maleylpyruvate cis-trans-isomerase, encoded by WP_000861334.1.
- L-Arogenate + NAD+ <=> CO2 + NADH + L-tyrosine in the cytosol. Arogenate dehydrogenase (NAD+) (EC 1.3.1.43), encoded by 1181743.3.3331_10_23.peg. MetaNetX MNXR7251.
- S-Adenosyl-L-methionine + NADPH + L-tyrosine <=> 5-Deoxyadenosine + H+ + Iminoglycine + L-methionine + NADP+ + p-Cresol in the cytosol. 2-iminoacetate synthase, encoded by 1181743.3.219.peg.
- 2-Oxoglutarate + L-tyrosine <=> 3-(4-hydroxyphenyl)pyruvate + L-glutamate in the cytosol. Tyrosine Transaminase (EC 2.6.1.1, 2.6.1.5, 2.6.1.57, 2.6.1.9), encoded by 1181743.3.1639_21.peg or 1181743.3.2749_20.peg or 1181743.3.289_16.peg. KEGG R00734; MetaNetX MNXR105000.
- 3-(4-hydroxyphenyl)pyruvate + O2 => CO2 + homogentisate in the cytosol. 4-Hydroxyphenylpyruvate:Oxygen Oxidoreductase (EC 1.13.11.27), encoded by A155_RS19255 or A155_RS19255. Rhea 16192; KEGG R02521; MetaNetX MNXR94843.
- NAD+ + Prephenate => 3-(4-hydroxyphenyl)pyruvate + CO2 + NADH in the cytosol. prephenate dehydrogenase (EC 1.3.1.12), encoded by 1181743.3.3331_10_23.peg. MetaNetX MNXR4402.
- NADP+ + Prephenate => 3-(4-hydroxyphenyl)pyruvate + CO2 + NADPH in the cytosol. PrephenateNADP+ oxidoreductase(decarboxylating) (EC 1.3.1.13), encoded by A155_RS05695. MetaNetX MNXR4403.
- H2O + O2 + Tyramine => (4-hydroxyphenyl)acetaldehyde + Hydrogen peroxide + Ammonium in the cytosol. Tyramine:Oxygen Oxidoreductase (Deaminating) (Flavin-Containing) (Cytosol) (EC 1.4.3.21, 1.4.3.4, 1.4.9.2, 1.4.99.4), encoded by A155_RS11540. KEGG R02382; MetaNetX MNXR104996.